Peptide metabolism in Helicobacter pylori UM037
Subsystem of AGORA2 Helicobacter pylori UM037, a genome-scale metabolic model of Helicobacter pylori UM037, version 2.01. It holds 18 reactions and 2 genes.
Reactions are grouped by the subsystem they have in other AGORA2 strains.

reaction | equation | compartment | EC | gene rule | PMID
ALAASP1c: Hydrolysis of L-alanyl-L-aspartate | L-alanyl-L-aspartate + H2O <=> L-alanine + L-aspartate | cytoplasm | 3.4.11.23 | N198_RS15175 or N198_RS17835 | -
ALAGLN1c: Hydrolysis of L-alanyl-L-glutamine | L-alanyl-L-glutamine + H2O <=> L-alanine + L-glutamine | cytoplasm | 3.4.11.23 | N198_RS15175 or N198_RS17835 | -
ALAGLU1c: Hydrolysis of L-alanyl-L-glutamate | L-alanyl-L-glutamate + H2O <=> L-alanine + L-glutamate | cytoplasm | 3.4.11.23 | N198_RS15175 or N198_RS17835 | -
ALAGLY1c: Hydrolysis of L-alanylglycine | L-alanylglycine + H2O <=> L-alanine + Glycine | cytoplasm | 3.4.11.23 | N198_RS15175 or N198_RS17835 | -
ALAHIS1c: Hydrolysis of L-alanyl-L-histidine | L-alanyl-L-histidine + H2O <=> L-alanine + L-histidine | cytoplasm | 3.4.11.23 | N198_RS15175 or N198_RS17835 | -
ALALEU1c: Hydrolysis of L-alanyl-L-leucine | L-alanyl-L-leucine + H2O <=> L-alanine + L-leucine | cytoplasm | 3.4.11.23 | N198_RS15175 or N198_RS17835 | -
ALATHR1c: Hydrolysis of L-alanyl-L-threonine | L-alanyl-L-threonine + H2O <=> L-alanine + L-threonine | cytoplasm | 3.4.11.23 | N198_RS15175 or N198_RS17835 | -
METALA1c: Hydrolysis of L-methionyl-L-alanine | H2O + L-methionyl-L-alanine <=> L-alanine + L-methionine | cytoplasm | 3.4.11.23 | N198_RS15175 or N198_RS17835 | -
GLYMET1c: Hydrolysis of Glycyl-L-methionine | Glycyl-L-methionine + H2O <=> Glycine + L-methionine | cytoplasm | 3.4.11.23 | N198_RS15175 or N198_RS17835 | -
GLYASN1c: Hydrolysis of Glycyl-L-asparagine | Glycyl-L-asparagine + H2O <=> L-asparagine + Glycine | cytoplasm | 3.4.11.23 | N198_RS15175 or N198_RS17835 | -
GLYASP1c: Hydrolysis of Glycyl-L-aspartate | Glycyl-L-aspartate + H2O <=> L-aspartate + Glycine | cytoplasm | 3.4.11.23 | N198_RS15175 or N198_RS17835 | -
GLYGLN1c: Hydrolysis of Glycyl-L-glutamine | Glycyl-L-glutamine + H2O <=> L-glutamine + Glycine | cytoplasm | 3.4.11.23 | N198_RS15175 or N198_RS17835 | -
GLYGLU1c: Hydrolysis of Glycyl-L-glutamate | Glycyl-L-glutamate + H2O <=> L-glutamate + Glycine | cytoplasm | 3.4.11.23 | N198_RS15175 or N198_RS17835 | -
GLYLEUHYDROc: Hydrolysis of Glycylleucine | Glycylleucine + H2O <=> Glycine + L-leucine | cytoplasm | 3.4.11.2 | N198_RS15175 or N198_RS17835 | -
GLYPHEHYc: Hydrolysis of Glycylphenylalanine | Glycylphenylalanine + H2O <=> Glycine + L-phenylalanine | cytoplasm | 3.4.11.2 | N198_RS15175 or N198_RS17835 | -
GLYPROPRO1c: Hydrolysis of Prolylglycine | Glycylproline + H2O <=> Glycine + L-proline | cytoplasm | 3.4.13.18 | N198_RS15175 or N198_RS17835 | -
GLYTYR1c: Hydrolysis of Glycyl-L-tyrosine | Glycyl-L-tyrosine + H2O <=> Glycine + L-tyrosine | cytoplasm | 3.4.11.23 | N198_RS15175 or N198_RS17835 | -
AMPTASEGC: Gly-Cys aminopeptidase | Gly-Cys + H2O => L-cysteine + Glycine | cytoplasm | - | N198_RS15175 or N198_RS17835 | -

Genes: N198_RS15175, N198_RS17835